bin6.mdl (vicru93/Community-scale-metabolic-modelling-in-AD): Streptomycin biosynthesis
Organism: an organism or community that the file does not name
3 reactions and 12 genes.
The model file names no subsystems; reactions are grouped by the subsystem or pathway that their identifiers have in BiGG, VMH, KEGG or MetaCyc, so a group may be only a fragment of its pathway.

1. 1D-myo-Inositol 3-phosphate phosphohydrolase, EC 3.1.3.25
   H2O + Inositol 3-phosphate -> Phosphate + L-Inositol  (cytosol)
   Genes: bin6_SPAdes_re-assembly_contigs.fa_assembly.RAST.CDS.950_mRNA and bin6_SPAdes_re-assembly_contigs.fa_assembly.RAST.CDS.950
   Rhea 30740, 30742; KEGG R01187; MetaNetX MNXR101574

2. myo-Inositol:NAD+ 2-oxidoreductase, EC 1.1.1.18
   NAD + L-Inositol <-> NADH + H+ + 2-Inosose  (cytosol)
   Genes: (bin6_SPAdes_re-assembly_contigs.fa_assembly.RAST.CDS.305 and bin6_SPAdes_re-assembly_contigs.fa_assembly.RAST.CDS.305_mRNA and bin6_SPAdes_re-assembly_contigs.fa_assembly.RAST.CDS.1315 and bin6_SPAdes_re-assembly_contigs.fa_assembly.RAST.CDS.1315_mRNA) or (bin6_SPAdes_re-assembly_contigs.fa_assembly.RAST.CDS.1431 and bin6_SPAdes_re-assembly_contigs.fa_assembly.RAST.CDS.1431_mRNA)
   Rhea 16952; KEGG R01183; MetaNetX MNXR100842

3. ATP:D-glucose 6-phosphotransferase, EC 2.7.1.1, 2.7.1.2
   ATP + D-Glucose <-> ADP + H+ + D-glucose-6-phosphate  (cytosol)
   Genes: bin6_SPAdes_re-assembly_contigs.fa_assembly.RAST.CDS.1108 and bin6_SPAdes_re-assembly_contigs.fa_assembly.RAST.CDS.1108_mRNA and bin6_SPAdes_re-assembly_contigs.fa_assembly.RAST.CDS.425 and bin6_SPAdes_re-assembly_contigs.fa_assembly.RAST.CDS.425_mRNA
   Rhea 17828; KEGG R00299; MetaNetX MNXR140070, MNXR100612